A KEGG organism pathway
Organism: Chlamydia trachomatis L2b/8200/07 (Prokaryotes > Bacteria > Chlamydiota > Chlamydia)
Genes are placed on KEGG's reference pathway by orthology. The organism may not use every step.

Reaction sequence 1 (genes listed for only part of it):
(1) GTP => 2,5-Diamino-6-(5-phospho-D-ribosylamino)pyrimidin-4(3H)-one. GTP + 4 H2O <=> Formate + 2,5-Diamino-6-(5-phospho-D-ribosylamino)pyrimidin-4(3H)-one + 2 Orthophosphate (R00425, EC 3.5.4.25). Catalysed by 3,4-dihydroxy 2-butanone 4-phosphate synthase / GTP cyclohydrolase II: L2B8200_00771.
(2) 2,5-Diamino-6-(5-phospho-D-ribosylamino)pyrimidin-4(3H)-one => 5-Amino-6-(5'-phosphoribosylamino)uracil. 2,5-Diamino-6-(5-phospho-D-ribosylamino)pyrimidin-4(3H)-one + H2O <=> 5-Amino-6-(5'-phosphoribosylamino)uracil + Ammonia (R03459, EC 3.5.4.26). Catalysed by diaminohydroxyphosphoribosylaminopyrimidine deaminase / 5-amino-6-(5-phosphoribosylamino)uracil reductase: L2B8200_00770.
(3) 5-Amino-6-(5'-phosphoribosylamino)uracil => 5-Amino-6-(5'-phospho-D-ribitylamino)uracil. 5-Amino-6-(5'-phospho-D-ribitylamino)uracil + NADP+ <=> 5-Amino-6-(5'-phosphoribosylamino)uracil + NADPH + H+ (R03458, EC 1.1.1.193). Catalysed by diaminohydroxyphosphoribosylaminopyrimidine deaminase / 5-amino-6-(5-phosphoribosylamino)uracil reductase: L2B8200_00770.
(4) 5-Amino-6-(5'-phospho-D-ribitylamino)uracil => 5-Amino-6-(1-D-ribitylamino)uracil. Reaction R07280. No gene is listed for this step.
(5) New starting compound: D-Ribulose 5-phosphate => L-3,4-Dihydroxybutan-2-one 4-phosphate. D-Ribulose 5-phosphate <=> L-3,4-Dihydroxybutan-2-one 4-phosphate + Formate (R07281, EC 4.1.99.12). Catalysed by 3,4-dihydroxy 2-butanone 4-phosphate synthase / GTP cyclohydrolase II: L2B8200_00771.
(6) 5-Amino-6-(1-D-ribitylamino)uracil + L-3,4-Dihydroxybutan-2-one 4-phosphate => 6,7-Dimethyl-8-(D-ribityl)lumazine. 5-Amino-6-(1-D-ribitylamino)uracil + L-3,4-Dihydroxybutan-2-one 4-phosphate <=> 6,7-Dimethyl-8-(D-ribityl)lumazine + 2 H2O + Orthophosphate (R04457, EC 2.5.1.78). Catalysed by 6,7-dimethyl-8-ribityllumazine synthase: L2B8200_00772.
(7) 6,7-Dimethyl-8-(D-ribityl)lumazine => Riboflavin. 2 6,7-Dimethyl-8-(D-ribityl)lumazine <=> Riboflavin + 5-Amino-6-(1-D-ribitylamino)uracil (R00066, EC 2.5.1.9). Catalysed by riboflavin synthase: L2B8200_00419.
(8) Riboflavin => FMN. ATP + Riboflavin <=> ADP + FMN (R00549, EC 2.7.1.26). Catalysed by riboflavin kinase / FMN adenylyltransferase: L2B8200_00094.
(9) FMN => FAD. ATP + FMN <=> Diphosphate + FAD (R00161, EC 2.7.7.2). Catalysed by riboflavin kinase / FMN adenylyltransferase: L2B8200_00094.

Further reactions:
- Dimethylallyl phosphate + Reduced FMN => Prenylated FMNH2. Dimethylallyl phosphate + Reduced FMN <=> Prenylated FMNH2 + Orthophosphate (R11225, EC 2.5.1.129). Catalysed by flavin prenyltransferase: L2B8200_00223.

Name of this pathway: Riboflavin metabolism - Chlamydia trachomatis L2b/8200/07
KEGG pathway ctlq00740
Class: Metabolism > Metabolism of cofactors and vitamins
